Cardiolipin Biosynthesis CL(13:0/a-15:0/i-18:0/18:2(9Z,11Z)) (SMP0196687)

Organism: Homo sapiens
Category: Metabolite Pathway / Metabolic

Summary:
Cardiolipin (CL) is an important component of the inner mitochondrial membrane where it constitutes about 20% of the total lipid composition. It is essential for the optimal function of numerous enzymes that are involved in mitochondrial energy metabolism (Wikipedia). Cardiolipin biosynthesis occurs mainly in the mitochondria, but there also exists an alternative synthesis route for CDP-diacylglycerol that takes place in the endoplasmic reticulum. This second route may supplement this pathway. All membrane-localized enzymes are coloured dark green in the image. First, dihydroxyacetone phosphate (or glycerone phosphate) from glycolysis is used by the cytosolic enzyme glycerol-3-phosphate dehydrogenase [NAD(+)] to synthesize sn-glycerol 3-phosphate. Second, the mitochondrial outer membrane enzyme glycerol-3-phosphate acyltransferase esterifies an acyl-group to the sn-1 position of sn-glycerol 3-phosphate to form 1-acyl-sn-glycerol 3-phosphate (lysophosphatidic acid or LPA). Third, the enzyme 1-acyl-sn-glycerol-3-phosphate acyltransferase converts LPA into phosphatidic acid (PA or 1,2-diacyl-sn-glycerol 3-phosphate) by esterifying an acyl-group to the sn-2 position of the glycerol backbone. PA is then transferred to the inner mitochondrial membrane to continue cardiolipin synthesis. Fourth, magnesium-dependent phosphatidate cytidylyltransferase catalyzes the conversion of PA into CDP-diacylglycerol. Fifth, CDP-diacylglycerol--glycerol-3-phosphate 3-phosphatidyltransferase synthesizes phosphatidylglycerophosphate (PGP). Sixth, phosphatidylglycerophosphatase and protein-tyrosine phosphatase dephosphorylates PGP to form phosphatidylglycerol (PG). Last, cardiolipin synthase catalyzes the synthesis of cardiolipin by transferring a phosphatidyl group from a second CDP-diacylglycerol to PG. It requires a divalent metal cation cofactor.

Proteins:
Glycerol-3-phosphate dehydrogenase [NAD(+)], cytoplasmic (GPD1, P21695); 1-Acyl-sn-glycerol-3-phosphate acyltransferase epsilon (AGPAT5, Q9NUQ2); Phosphatidate cytidylyltransferase 2 (CDS2, O95674); CDP-diacylglycerol--glycerol-3-phosphate 3-phosphatidyltransferase, mitochondrial (PGS1, Q32NB8); Phosphatidylglycerophosphatase and protein-tyrosine phosphatase 1 (PTPMT1, Q8WUK0); Cardiolipin synthase (CRLS1, Q9UJA2); Glycerol-3-phosphate acyltransferase

Genes in the diagram:
GPAM

Metabolites:
Anteisopentadecanoyl-CoA; CDP-DG(i-18:0/18:2(9Z,11Z)); Coenzyme A; Cytidine monophosphate; Cytidine triphosphate; Dihydroxyacetone phosphate; Glycerol 3-phosphate; Hydrogen Ion; NAD; NADH; PG(16:0/16:0); Phosphate; Pyrophosphate; Tridecanoyl-CoA; Water

Reactions among these elements:
1. Dihydroxyacetone phosphate + NADH => Glycerol 3-phosphate + NAD; enzyme: Glycerol-3-phosphate dehydrogenase [NAD(+)], cytoplasmic (GPD1)

References:
PMID 16678169, PMID 21173190, PMID 22409430, PMID 18238778, PMID 24549054, PMID 7772607, PMID 14702039, PMID 17974005